One subsystem of KBase model GCF_000017265.1, a genome-scale metabolic model of Phenylobacterium zucineum HLK1: 16 reactions and 19 genes.
The model file names no subsystems; reactions are grouped by the subsystem or pathway that their identifiers have in BiGG, VMH, KEGG or MetaCyc, so a group may be only a fragment of its pathway.

reaction | equation | compartment | EC | gene rule | PMID
5-Amino-2-oxopentanoate:2-oxoglutarate aminotransferase | 2-Oxoglutarate + L-histidinol-phosphate <-> L-Glutamate + imidazole acetol-phosphate | cytosol | 2.6.1.9 | PHZ_RS15245 | -
N-Formyl-L-glutamate amidohydrolase | H2O + N-Formyl-L-glutamate <-> L-Glutamate + Formate | cytosol | 3.5.1.68 | PHZ_RS17360 and PHZ_RS02530 | -
1-(5-phospho-D-ribosyl)-ATP:diphosphate phospho-alpha-D-ribosyl-transferase | ATP + PRPP -> PPi + H+ + Phosphoribosyl-ATP | cytosol | 2.4.2.17 | PHZ_RS01835 or PHZ_RS01830 | -
Phosphoribosyl-ATP pyrophosphohydrolase | H2O + Phosphoribosyl-ATP -> PPi + 2 H+ + Phosphoribosyl-AMP | cytosol | 3.6.1.31 | PHZ_RS02260 and PHZ_RS00235 | -
1-(5-phospho-D-ribosyl)-AMP 1,6-hydrolase | H2O + Phosphoribosyl-AMP <-> phosphoribosylformiminoaicar-phosphate | cytosol | 3.5.4.19 | PHZ_RS02260 and PHZ_RS00235 | -
N-(5'-Phospho-D-ribosylformimino)-5-amino-1- (5''-phospho-D-ribosyl)-4-imidazolecarboxamide ketol-isomerase | H+ + phosphoribosylformiminoaicar-phosphate <-> phosphoribulosylformimino-AICAR-phosphate | cytosol | 5.3.1.16 | PHZ_RS00225 | -
Imidazole-glycerol-3-phosphate synthase | L-Glutamine + phosphoribulosylformimino-AICAR-phosphate -> L-Glutamate + 2 H+ + D-erythro-imidazol-glycerol-phosphate + AICAR | cytosol | 2.4.2.-, 4.1.3.-, 4.3.2.10 | PHZ_RS00220 and PHZ_RS00230 | -
D-erythro-1-(Imidazol-4-yl)glycerol 3-phosphate hydro-lyase | D-erythro-imidazol-glycerol-phosphate -> H2O + imidazole acetol-phosphate | cytosol | 4.2.1.19 | PHZ_RS00215 | -
L-Histidinol-phosphate phosphohydrolase | H2O + L-histidinol-phosphate -> Phosphate + L-Histidinol | cytosol | 3.1.3.15 | PHZ_RS16360 or PHZ_RS18510 | -
L-Histidinol:NAD+ oxidoreductase | NAD + L-Histidinol <-> NADH + H+ + L-Histidinal | cytosol | 1.1.1.23 | PHZ_RS12095 | -
L-Histidinal:NAD+ oxidoreductase | H2O + NAD + L-Histidinal -> NADH + 2 H+ + L-Histidine | cytosol | 1.1.1.23 | PHZ_RS12095 | -
L-histidine ammonia-lyase (urocanate-forming) | L-Histidine -> NH3 + Urocanate | cytosol | 4.3.1.3 | PHZ_RS02525 | -
4,5-Dihydro-4-oxo-5-imidazolepropanoate hydro-lyase | H+ + 4-Imidazolone-5-propanoate <-> H2O + Urocanate | cytosol | 4.2.1.49 | PHZ_RS02535 | -
4-imidazolone-5-propanoate amidohydrolase | H2O + H+ + 4-Imidazolone-5-propanoate -> N-Formimino-L-glutamate | cytosol | 3.5.2.7 | PHZ_RS02520 | -
N-Formimino-L-glutamate iminohydrolase | H2O + N-Formimino-L-glutamate <-> NH3 + N-Formyl-L-glutamate | cytosol | 3.5.3.13 | PHZ_RS02515 | -
Imidazole acetaldehyde:NAD+ oxidoreductase | H2O + NAD + Imidazole acetaldehyde -> NADH + 2 H+ + 4-Imidazoleacetate | cytosol | 1.2.1.3 | PHZ_RS15785 | -

Subsystem: Histidine metabolism